AGORA2 Enterococcus faecalis Fly1: Pyrimidine synthesis
Organism: Enterococcus faecalis Fly1
22 reactions and 18 genes.

1. Carbamoyl-Phosphate Synthase (Glutamine-Hydrolysing), EC 6.3.5.5
   2 ATP + L-glutamine + Water + Bicarbonate -> 2 ADP + Carbamoyl phosphate + L-glutamate + 2 proton + hydrogenphosphate  (cytosol)
   Genes: 565649.5.1721_4.peg or 565649.5.1722_1.peg

2. aspartate carbamoyltransferase, EC 2.1.3.2
   L-aspartate + Carbamoyl phosphate -> N-Carbamoyl-L-aspartate + proton + hydrogenphosphate  (cytosol)
   Genes: 565649.5.1719_5.peg

3. Dihydroorotase, EC 3.5.2.3
   (S)-dihydroorotate + Water <-> N-Carbamoyl-L-aspartate + proton  (cytosol)
   Genes: 565649.5.1720_6.peg

4. CTP Synthase (Glutamine), EC 6.3.4.2
   ATP + L-glutamine + Water + UTP -> ADP + CTP + L-glutamate + 2 proton + hydrogenphosphate  (cytosol)
   Genes: 565649.5.2301_19.peg

5. Fumarate dependent DHORD, EC 1.3.98.1
   (S)-dihydroorotate + Fumarate -> Orotate + Succinate  (cytosol)
   Genes: 565649.5.2549_8.peg or 565649.5.353_9.peg

6. Orotidine-5-phosphate pyrophosphate phosphoribosyltransferase, EC 2.4.2.10
   Orotate + 5-Phospho-alpha-D-ribose 1-diphosphate -> Orotidine 5-phosphate + Diphosphate  (cytosol)
   Genes: 565649.5.1726_13.peg

7. Orotidine-5-Phosphate Decarboxylase, EC 4.1.1.23
   proton + Orotidine 5-phosphate -> Carbon dioxide + UMP  (cytosol)
   Genes: 565649.5.1725_14.peg

8. Uridine Kinase (ATP:Uridine), EC 2.7.1.213, 2.7.1.48
   ATP + Uridine -> ADP + proton + UMP  (cytosol)
   Genes: EFKG_RS07660 or WP_002355702.1

9. cytidine kinase (dCTP:Cytidine), EC 2.7.1.48
   Cytidine + dCTP -> CMP + dCDP + proton  (cytosol)
   Genes: EFKG_RS07660

10. cytidine kinase (dUTP:Cytidine), EC 2.7.1.48
   Cytidine + dUTP -> CMP + dUDP + proton  (cytosol)
   Genes: EFKG_RS07660

11. cytidine kinase (dATP:Cytidine), EC 2.7.1.48
   Cytidine + dATP -> CMP + dADP + proton  (cytosol)
   Genes: EFKG_RS07660

12. cytidine kinase (dGTP:Cytidine), EC 2.7.1.48
   Cytidine + dGTP -> CMP + dGDP + proton  (cytosol)
   Genes: EFKG_RS07660

13. cytidine kinase (dTTP:Cytidine), EC 2.7.1.48
   Cytidine + dTTP -> CMP + dTDP + proton  (cytosol)
   Genes: EFKG_RS07660

14. uridine kinase (GTP:Uridine), EC 2.7.1.48
   GTP + Uridine -> GDP + proton + UMP  (cytosol)
   Genes: EFKG_RS07660 or WP_002355702.1

15. uridine kinase (ITP:Uridine), EC 2.7.1.48
   ITP(3-) + Uridine -> proton + IDP(3-) + UMP  (cytosol)
   Genes: EFKG_RS07660 or WP_002355702.1

16. uridine kinase (UTP:Uridine), EC 2.7.1.48
   Uridine + UTP -> proton + UDP + UMP  (cytosol)
   Genes: EFKG_RS07660

17. uridine kinase (dCTP:Uridine), EC 2.7.1.48
   dCTP + Uridine -> dCDP + proton + UMP  (cytosol)
   Genes: EFKG_RS07660

18. uridine kinase (dUTP:Uridine), EC 2.7.1.48
   dUTP + Uridine -> dUDP + proton + UMP  (cytosol)
   Genes: EFKG_RS07660

19. uridine kinase (dATP:Uridine), EC 2.7.1.48
   dATP + Uridine -> dADP + proton + UMP  (cytosol)
   Genes: EFKG_RS07660

20. uridine kinase (dGTP:Uridine), EC 2.7.1.48
   dGTP + Uridine -> dGDP + proton + UMP  (cytosol)
   Genes: EFKG_RS07660

21. uridine kinase (dTTP:Uridine), EC 2.7.1.48
   dTTP + Uridine -> dTDP + proton + UMP  (cytosol)
   Genes: EFKG_RS07660

22. yUMP synthetase, EC 4.2.1.70
   alpha-D-Ribose 5-phosphate + uracil <-> Water + Pseudouridine 5-phosphate  (cytosol)
   Genes: (EFKG_RS16195 and (EFKG_RS09830 or EFKG_RS05350)) or ((WP_002357624.1 or EFKG_RS14970) and unknown gene and EFKG_RS06940 and unknown gene and EFKG_RS14115 and unknown gene)